Metabolic pathways - Sphingomonas hengshuiensis (part 4 of 9)
KEGG pathway sphi01100
Organism: Sphingomonas hengshuiensis (Prokaryotes > Bacteria > Alphaproteobacteria > Sphingomonas)
Derived from the reference map by orthology, which does not show that the pathway is active here.

Methionine biosynthesis, aspartate => homoserine => methionine (module M00017, partly present):
Step 7: O-Phospho-L-homoserine <=> L-Cystathionine. Reaction R13363. No gene is listed for this step.
Step 8: L-Cystathionine <=> L-Homocysteine. L-Cystathionine + H2O <=> L-Homocysteine + Ammonia + Pyruvate (R01286, EC 4.4.1.13). Catalysed by cysteine-S-conjugate beta-lyase: TS85_17630.
Step 9: L-Homocysteine <=> L-Methionine. 5-Methyltetrahydrofolate + L-Homocysteine <=> Tetrahydrofolate + L-Methionine (R00946, EC 2.1.1.13). Catalysed by 5-methyltetrahydrofolate--homocysteine methyltransferase: TS85_23300, TS85_23305. Alternatively: 5-Methyltetrahydropteroyltri-L-glutamate + L-Homocysteine <=> Tetrahydropteroyltri-L-glutamate + L-Methionine (R04405, EC 2.1.1.14). Catalysed by 5-methyltetrahydropteroyltriglutamate--homocysteine methyltransferase: TS85_00760, TS85_05170.

Heme biosynthesis, plants and bacteria, glutamate => heme (module M00121, partly present):
Step 1: L-Glutamate <=> L-Glutamyl-tRNA(Glu). tRNA(Glu) + L-Glutamate + ATP <=> L-Glutamyl-tRNA(Glu) + Diphosphate + AMP (R05578, EC 6.1.1.17). Catalysed by glutamyl-tRNA synthetase: TS85_08595, TS85_19815.
Step 2: L-Glutamyl-tRNA(Glu) <=> (S)-4-Amino-5-oxopentanoate. Reaction R04109. No gene is listed for this step.
Step 3: (S)-4-Amino-5-oxopentanoate <=> 5-Aminolevulinate. Reaction R02272. No gene is listed for this step.
Step 4: 5-Aminolevulinate <=> Porphobilinogen. 2 5-Aminolevulinate <=> Porphobilinogen + 2 H2O (R00036, EC 4.2.1.24). Catalysed by porphobilinogen synthase: TS85_06660.
Step 5: Porphobilinogen <=> Hydroxymethylbilane. 4 Porphobilinogen + H2O <=> Hydroxymethylbilane + 4 Ammonia (R00084, EC 2.5.1.61). Catalysed by hydroxymethylbilane synthase: TS85_20340.
Step 6: Hydroxymethylbilane <=> Uroporphyrinogen III. Hydroxymethylbilane <=> Uroporphyrinogen III + H2O (R03165, EC 4.2.1.75). Catalysed by uroporphyrinogen-III synthase: TS85_20345.
Step 7: Uroporphyrinogen III <=> Coproporphyrinogen III. Uroporphyrinogen III <=> Coproporphyrinogen III + 4 CO2 (R03197, EC 4.1.1.37). Catalysed by uroporphyrinogen decarboxylase: TS85_20055.
Step 8: Coproporphyrinogen III <=> Protoporphyrinogen IX. Coproporphyrinogen III + Oxygen <=> Protoporphyrinogen IX + 2 CO2 + 2 H2O (R03220, EC 1.3.3.3). Catalysed by coproporphyrinogen III oxidase: TS85_02350. Alternatively: Coproporphyrinogen III + 2 S-Adenosyl-L-methionine <=> Protoporphyrinogen IX + 2 CO2 + 2 L-Methionine + 2 5'-Deoxyadenosine (R06895, EC 1.3.98.3). Catalysed by oxygen-independent coproporphyrinogen III oxidase: TS85_16430.
Step 9: Protoporphyrinogen IX <=> Protoporphyrin. Protoporphyrinogen IX + 3 Acceptor <=> Protoporphyrin + 3 Reduced acceptor (R12605, EC 1.3.99.-). Catalysed by protoporphyrinogen IX oxidase: TS85_07610, TS85_20060.
Step 10: Protoporphyrin <=> Heme. Protoporphyrin + Fe2+ <=> Heme + 2 H+ (R00310, EC 4.98.1.1). Catalysed by protoporphyrin/coproporphyrin ferrochelatase: hemH (TS85_22155).

Riboflavin biosynthesis, plants and bacteria, GTP => riboflavin/FMN/FAD (module M00125, partly present):
Step 1: GTP <=> 2,5-Diamino-6-(5-phospho-D-ribosylamino)pyrimidin-4(3H)-one. GTP + 4 H2O <=> Formate + 2,5-Diamino-6-(5-phospho-D-ribosylamino)pyrimidin-4(3H)-one + 2 Orthophosphate (R00425, EC 3.5.4.25). Catalysed by GTP cyclohydrolase II: TS85_20160; 3,4-dihydroxy 2-butanone 4-phosphate synthase / GTP cyclohydrolase II: TS85_04570, TS85_19790.
Step 2: 2,5-Diamino-6-(5-phospho-D-ribosylamino)pyrimidin-4(3H)-one <=> 5-Amino-6-(5'-phosphoribosylamino)uracil. 2,5-Diamino-6-(5-phospho-D-ribosylamino)pyrimidin-4(3H)-one + H2O <=> 5-Amino-6-(5'-phosphoribosylamino)uracil + Ammonia (R03459, EC 3.5.4.26). Catalysed by diaminohydroxyphosphoribosylaminopyrimidine deaminase / 5-amino-6-(5-phosphoribosylamino)uracil reductase: TS85_19800.
Step 3: 5-Amino-6-(5'-phosphoribosylamino)uracil <=> 5-Amino-6-(5'-phospho-D-ribitylamino)uracil. 5-Amino-6-(5'-phospho-D-ribitylamino)uracil + NADP+ <=> 5-Amino-6-(5'-phosphoribosylamino)uracil + NADPH + H+ (R03458, EC 1.1.1.193). Catalysed by diaminohydroxyphosphoribosylaminopyrimidine deaminase / 5-amino-6-(5-phosphoribosylamino)uracil reductase: TS85_19800.
Step 4: 5-Amino-6-(5'-phospho-D-ribitylamino)uracil <=> 5-Amino-6-(1-D-ribitylamino)uracil. Reaction R07280. No gene is listed for this step.
Step 5: New starting compound: D-Ribulose 5-phosphate <=> L-3,4-Dihydroxybutan-2-one 4-phosphate. D-Ribulose 5-phosphate <=> L-3,4-Dihydroxybutan-2-one 4-phosphate + Formate (R07281, EC 4.1.99.12). Catalysed by 3,4-dihydroxy 2-butanone 4-phosphate synthase / GTP cyclohydrolase II: TS85_04570, TS85_19790.
Step 6: 5-Amino-6-(1-D-ribitylamino)uracil + L-3,4-Dihydroxybutan-2-one 4-phosphate <=> 6,7-Dimethyl-8-(D-ribityl)lumazine. 5-Amino-6-(1-D-ribitylamino)uracil + L-3,4-Dihydroxybutan-2-one 4-phosphate <=> 6,7-Dimethyl-8-(D-ribityl)lumazine + 2 H2O + Orthophosphate (R04457, EC 2.5.1.78). Catalysed by 6,7-dimethyl-8-ribityllumazine synthase: TS85_19785.
Step 7: 6,7-Dimethyl-8-(D-ribityl)lumazine <=> Riboflavin. 2 6,7-Dimethyl-8-(D-ribityl)lumazine <=> Riboflavin + 5-Amino-6-(1-D-ribitylamino)uracil (R00066, EC 2.5.1.9). Catalysed by riboflavin synthase: TS85_19795.
Step 8: Riboflavin <=> FMN. ATP + Riboflavin <=> ADP + FMN (R00549, EC 2.7.1.26). Catalysed by riboflavin kinase / FMN adenylyltransferase: TS85_01950.
Step 9: FMN <=> FAD. ATP + FMN <=> Diphosphate + FAD (R00161, EC 2.7.7.2). Catalysed by riboflavin kinase / FMN adenylyltransferase: TS85_01950.

Leucine degradation, leucine => acetoacetate + acetyl-CoA (module M00036, partly present):
Step 1: L-Leucine <=> 4-Methyl-2-oxopentanoate. L-Leucine + 2-Oxoglutarate <=> 4-Methyl-2-oxopentanoate + L-Glutamate (R01090, EC 2.6.1.42). Catalysed by branched-chain amino acid aminotransferase: TS85_12425.
Step 2: 4-Methyl-2-oxopentanoate + Enzyme N6-(lipoyl)lysine => [Dihydrolipoyllysine-residue (2-methylpropanoyl)transferase] S-(3-methylbutanoyl)dihydrolipoyllysine. 4-Methyl-2-oxopentanoate + Thiamin diphosphate <=> 3-Methyl-1-hydroxybutyl-ThPP + CO2 (R07601, EC 1.2.4.4). Catalysed by 2-oxoisovalerate dehydrogenase E1 component subunit alpha: TS85_18125; 2-oxoisovalerate dehydrogenase E1 component subunit beta: TS85_18135. Then: 3-Methyl-1-hydroxybutyl-ThPP + Enzyme N6-(lipoyl)lysine <=> [Dihydrolipoyllysine-residue (2-methylpropanoyl)transferase] S-(3-methylbutanoyl)dihydrolipoyllysine + Thiamin diphosphate (R07602, EC 1.2.4.4). Catalysed by 2-oxoisovalerate dehydrogenase E1 component subunit alpha: TS85_18125; 2-oxoisovalerate dehydrogenase E1 component subunit beta: TS85_18135.
Step 3: [Dihydrolipoyllysine-residue (2-methylpropanoyl)transferase] S-(3-methylbutanoyl)dihydrolipoyllysine <=> 3-Methylbutanoyl-CoA + Enzyme N6-(dihydrolipoyl)lysine. 3-Methylbutanoyl-CoA + Enzyme N6-(dihydrolipoyl)lysine <=> CoA + [Dihydrolipoyllysine-residue (2-methylpropanoyl)transferase] S-(3-methylbutanoyl)dihydrolipoyllysine (R04097, EC 2.3.1.168). Catalysed by 2-oxoisovalerate dehydrogenase E2 component (dihydrolipoyl transacylase): TS85_18140.
Step 4: Enzyme N6-(dihydrolipoyl)lysine <=> Enzyme N6-(lipoyl)lysine. Reaction R07618 (TS85_15610, TS85_21430), as in step 6 of module M00009.
Step 5: From the product of step 3: 3-Methylbutanoyl-CoA <=> 3-Methylcrotonyl-CoA. 3-Methylbutanoyl-CoA + FAD <=> 3-Methylcrotonyl-CoA + FADH2 (R04095, EC 1.3.8.4, 1.3.8.7). Catalysed by acyl-CoA dehydrogenase: TS85_04630, TS85_09045; isovaleryl-CoA dehydrogenase: TS85_07255.
Step 6: 3-Methylcrotonyl-CoA <=> 3-Methylglutaconyl-CoA. ATP + 3-Methylcrotonyl-CoA + HCO3- <=> ADP + Orthophosphate + 3-Methylglutaconyl-CoA (R04138, EC 6.4.1.4). Catalysed by 3-methylcrotonyl-CoA carboxylase alpha subunit: TS85_06295; 3-methylcrotonyl-CoA carboxylase beta subunit: TS85_06315.
Step 7: 3-Methylglutaconyl-CoA <=> (S)-3-Hydroxy-3-methylglutaryl-CoA. Reaction R02085. No gene is listed for this step.
Step 8: (S)-3-Hydroxy-3-methylglutaryl-CoA <=> Acetoacetate. (S)-3-Hydroxy-3-methylglutaryl-CoA <=> Acetyl-CoA + Acetoacetate (R01360, EC 4.1.3.4). Catalysed by hydroxymethylglutaryl-CoA lyase: TS85_23120.

C5 isoprenoid biosynthesis, non-mevalonate pathway (module M00096, partly present):
Step 1: D-Glyceraldehyde 3-phosphate + Pyruvate <=> 1-Deoxy-D-xylulose 5-phosphate. Pyruvate + D-Glyceraldehyde 3-phosphate <=> 1-Deoxy-D-xylulose 5-phosphate + CO2 (R05636, EC 2.2.1.7). Catalysed by 1-deoxy-D-xylulose-5-phosphate synthase: TS85_12485.
Step 2: 1-Deoxy-D-xylulose 5-phosphate <=> 2-C-Methyl-D-erythritol 4-phosphate. 2-C-Methyl-D-erythritol 4-phosphate + NADP+ <=> 1-Deoxy-D-xylulose 5-phosphate + NADPH + H+ (R05688, EC 1.1.1.267). Catalysed by 1-deoxy-D-xylulose-5-phosphate reductoisomerase: TS85_07165.
Step 3: 2-C-Methyl-D-erythritol 4-phosphate <=> 4-(Cytidine 5'-diphospho)-2-C-methyl-D-erythritol. 2-C-Methyl-D-erythritol 4-phosphate + CTP <=> 4-(Cytidine 5'-diphospho)-2-C-methyl-D-erythritol + Diphosphate (R05633, EC 2.7.7.60). Catalysed by 2-C-methyl-D-erythritol 4-phosphate cytidylyltransferase / 2-C-methyl-D-erythritol 2,4-cyclodiphosphate synthase: ispDF (TS85_07320).
Step 4: 4-(Cytidine 5'-diphospho)-2-C-methyl-D-erythritol <=> 2-Phospho-4-(cytidine 5'-diphospho)-2-C-methyl-D-erythritol. 4-(Cytidine 5'-diphospho)-2-C-methyl-D-erythritol + ATP <=> 2-Phospho-4-(cytidine 5'-diphospho)-2-C-methyl-D-erythritol + ADP (R05634, EC 2.7.1.148). Catalysed by 4-diphosphocytidyl-2-C-methyl-D-erythritol kinase: TS85_06110.
Step 5: 2-Phospho-4-(cytidine 5'-diphospho)-2-C-methyl-D-erythritol <=> 2-C-Methyl-D-erythritol 2,4-cyclodiphosphate. 2-Phospho-4-(cytidine 5'-diphospho)-2-C-methyl-D-erythritol <=> 2-C-Methyl-D-erythritol 2,4-cyclodiphosphate + CMP (R05637, EC 4.6.1.12). Catalysed by 2-C-methyl-D-erythritol 4-phosphate cytidylyltransferase / 2-C-methyl-D-erythritol 2,4-cyclodiphosphate synthase: ispDF.
Step 6: 2-C-Methyl-D-erythritol 2,4-cyclodiphosphate <=> 1-Hydroxy-2-methyl-2-butenyl 4-diphosphate. 2-C-Methyl-D-erythritol 2,4-cyclodiphosphate + 2 Reduced ferredoxin <=> 1-Hydroxy-2-methyl-2-butenyl 4-diphosphate + H2O + 2 Oxidized ferredoxin (R08689, EC 1.17.7.1). Catalysed by (E)-4-hydroxy-3-methylbut-2-enyl-diphosphate synthase: TS85_16335. Alternatively: 1-Hydroxy-2-methyl-2-butenyl 4-diphosphate + H2O + Oxidized flavodoxin <=> 2-C-Methyl-D-erythritol 2,4-cyclodiphosphate + Reduced flavodoxin (R10859, EC 1.17.7.3). Catalysed by (E)-4-hydroxy-3-methylbut-2-enyl-diphosphate synthase: TS85_16335.
Step 7: 1-Hydroxy-2-methyl-2-butenyl 4-diphosphate <=> Isopentenyl diphosphate. 1-Hydroxy-2-methyl-2-butenyl 4-diphosphate + 2 Reduced ferredoxin + 2 H+ <=> Isopentenyl diphosphate + 2 Oxidized ferredoxin + H2O (R05884, EC 1.17.7.4). Catalysed by 4-hydroxy-3-methylbut-2-en-1-yl diphosphate reductase: ispH (TS85_02525), TS85_22855.
Step 8: Isopentenyl diphosphate <=> Dimethylallyl diphosphate. Reaction R01123. No gene is listed for this step.

Pimeloyl-ACP biosynthesis, BioC-BioH pathway, malonyl-ACP => pimeloyl-ACP (module M00572, partly present):
Step 1: Malonyl-[acyl-carrier protein] <=> Malonyl-[acp] methyl ester. Reaction R09543. No gene is listed for this step.
Step 2: Malonyl-[acp] methyl ester <=> 3-Ketoglutaryl-[acp] methyl ester. Malonyl-[acp] methyl ester + Malonyl-[acyl-carrier protein] <=> 3-Ketoglutaryl-[acp] methyl ester + CO2 + Acyl-carrier protein (R10115, EC 2.3.1.179). Catalysed by 3-oxoacyl-[acyl-carrier-protein] synthase II: TS85_05925.
Step 3: 3-Ketoglutaryl-[acp] methyl ester <=> 3-Hydroxyglutaryl-[acp] methyl ester. 3-Ketoglutaryl-[acp] methyl ester + NADPH + H+ <=> 3-Hydroxyglutaryl-[acp] methyl ester + NADP+ (R10116, EC 1.1.1.100). Catalysed by 3-oxoacyl-[acyl-carrier protein] reductase: TS85_05910, TS85_12260, TS85_20670, TS85_21535.
Step 4: 3-Hydroxyglutaryl-[acp] methyl ester <=> Enoylglutaryl-[acp] methyl ester. 3-Hydroxyglutaryl-[acp] methyl ester <=> Enoylglutaryl-[acp] methyl ester + H2O (R10117, EC 4.2.1.59). Catalysed by 3-hydroxyacyl-[acyl-carrier-protein] dehydratase: TS85_07185.
Step 5: Enoylglutaryl-[acp] methyl ester <=> Glutaryl-[acp] methyl ester. Enoylglutaryl-[acp] methyl ester + NADPH + H+ <=> Glutaryl-[acp] methyl ester + NADP+ (R10118, EC 1.3.1.10). Catalysed by enoyl-[acyl-carrier protein] reductase I: TS85_18205.
Step 6: Glutaryl-[acp] methyl ester <=> 3-Ketopimeloyl-[acp] methyl ester. Glutaryl-[acp] methyl ester + Malonyl-[acyl-carrier protein] <=> 3-Ketopimeloyl-[acp] methyl ester + CO2 + Acyl-carrier protein (R10119, EC 2.3.1.179). Catalysed by 3-oxoacyl-[acyl-carrier-protein] synthase II: TS85_05925.
Step 7: 3-Ketopimeloyl-[acp] methyl ester <=> 3-Hydroxypimeloyl-[acp] methyl ester. 3-Ketopimeloyl-[acp] methyl ester + NADPH + H+ <=> 3-Hydroxypimeloyl-[acp] methyl ester + NADP+ (R10120, EC 1.1.1.100). Catalysed by 3-oxoacyl-[acyl-carrier protein] reductase: TS85_05910, TS85_12260, TS85_20670, TS85_21535.
Step 8: 3-Hydroxypimeloyl-[acp] methyl ester <=> Enoylpimeloyl-[acp] methyl ester. 3-Hydroxypimeloyl-[acp] methyl ester <=> Enoylpimeloyl-[acp] methyl ester + H2O (R10121, EC 4.2.1.59). Catalysed by 3-hydroxyacyl-[acyl-carrier-protein] dehydratase: TS85_07185.
Step 9: Enoylpimeloyl-[acp] methyl ester <=> Pimeloyl-[acyl-carrier protein] methyl ester. Enoylpimeloyl-[acp] methyl ester + NADPH + H+ <=> Pimeloyl-[acyl-carrier protein] methyl ester + NADP+ (R10122, EC 1.3.1.10). Catalysed by enoyl-[acyl-carrier protein] reductase I: TS85_18205.
Step 10: Pimeloyl-[acyl-carrier protein] methyl ester <=> Pimeloyl-[acyl-carrier protein]. Reaction R09725. No gene is listed for this step.

Ethylmalonyl pathway (module M00373, partly present):
Step 1: Acetyl-CoA <=> Acetoacetyl-CoA. Reaction R00238 (TS85_02645, TS85_02740, TS85_04565, TS85_06240, TS85_18170, TS85_01085), as in step 28 of module M00087.
Step 2: Acetoacetyl-CoA <=> (R)-3-Hydroxybutanoyl-CoA. (R)-3-Hydroxybutanoyl-CoA + NADP+ <=> Acetoacetyl-CoA + NADPH + H+ (R01977, EC 1.1.1.36). Catalysed by acetoacetyl-CoA reductase: TS85_22160.
Step 3: (R)-3-Hydroxybutanoyl-CoA <=> Crotonoyl-CoA. Reaction R03027. No gene is listed for this step.
Step 4: Crotonoyl-CoA <=> (2S)-Ethylmalonyl-CoA. Reaction R09291. No gene is listed for this step.
Step 5: (2S)-Ethylmalonyl-CoA <=> (2R)-Ethylmalonyl-CoA (R09979, EC 5.1.99.1). Catalysed by methylmalonyl-CoA/ethylmalonyl-CoA epimerase: TS85_08525.
Step 6: (2R)-Ethylmalonyl-CoA <=> (2S)-Methylsuccinyl-CoA. Reaction R09292. No gene is listed for this step.
Step 7: (2S)-Methylsuccinyl-CoA <=> 2-Methylfumaryl-CoA. Reaction R09293. No gene is listed for this step.
Step 8: 2-Methylfumaryl-CoA <=> L-erythro-3-Methylmalyl-CoA. Reaction R05076. No gene is listed for this step.
Step 9: L-erythro-3-Methylmalyl-CoA <=> Propanoyl-CoA + Glyoxylate. Reaction R00934. No gene is listed for this step.
Step 10: Glyoxylate <=> L-Malyl-CoA. Reaction R00473. No gene is listed for this step.
Step 11: L-Malyl-CoA <=> (S)-Malate. Reaction R10612 (TS85_09155), as in step 5 of module M00012.
Step 12: From the product of step 9: Propanoyl-CoA <=> (S)-Methylmalonyl-CoA. Reaction R01859 (TS85_08505, TS85_08535), as in step 1 of module M00741.
Step 13: (S)-Methylmalonyl-CoA <=> (R)-Methylmalonyl-CoA. Reaction R02765 (TS85_08525), as in step 2 of module M00741.
Step 14: (R)-Methylmalonyl-CoA <=> Succinyl-CoA. Reaction R00833 (TS85_08520), as in step 3 of module M00741.

PreQ1 biosynthesis, GTP => 7-Aminomethyl-7-deazaguanine (module M00988, partly present):
Step 1: GTP <=> Formamidopyrimidine nucleoside triphosphate. Reaction R00428 (TS85_11935), as in step 1 of module M00126.
Step 2: Formamidopyrimidine nucleoside triphosphate <=> 2,5-Diaminopyrimidine nucleoside triphosphate. Reaction R05046 (TS85_11935), as in step 2 of module M00126.
Step 3: 2,5-Diaminopyrimidine nucleoside triphosphate <=> 2,5-Diamino-6-(5'-triphosphoryl-3',4'-trihydroxy-2'-oxopentyl)-amino-4-oxopyrimidine. Reaction R05048 (TS85_11935), as in step 3 of module M00126.
Step 4: 2,5-Diamino-6-(5'-triphosphoryl-3',4'-trihydroxy-2'-oxopentyl)-amino-4-oxopyrimidine <=> 7,8-Dihydroneopterin 3'-triphosphate. Reaction R04639 (TS85_11935), as in step 4 of module M00126.
Step 5: 7,8-Dihydroneopterin 3'-triphosphate <=> 6-Carboxy-5,6,7,8-tetrahydropterin. Reaction R09959. No gene is listed for this step.
Step 6: 6-Carboxy-5,6,7,8-tetrahydropterin <=> 7-Carboxy-7-carbaguanine. 6-Carboxy-5,6,7,8-tetrahydropterin <=> 7-Carboxy-7-carbaguanine + Ammonia (R10002, EC 4.3.99.3). Catalysed by 7-carboxy-7-deazaguanine synthase: TS85_02315.
Step 7: 7-Carboxy-7-carbaguanine <=> 7-Cyano-7-carbaguanine. 2 ATP + Ammonia + 7-Carboxy-7-carbaguanine <=> 2 AMP + 2 Diphosphate + 7-Cyano-7-carbaguanine (R09978, EC 6.3.4.20). Catalysed by 7-cyano-7-deazaguanine synthase: TS85_02310.
Step 8: 7-Cyano-7-carbaguanine <=> 7-Aminomethyl-7-carbaguanine. 7-Aminomethyl-7-carbaguanine + 2 NADP+ <=> 7-Cyano-7-carbaguanine + 2 NADPH + 2 H+ (R07605, EC 1.7.1.13). Catalysed by 7-cyano-7-deazaguanine reductase: TS85_21235.

De novo pyrimidine biosynthesis, glutamine (+ PRPP) => UMP (module M00051, partly present):
Step 1: L-Glutamine <=> Carbamoyl phosphate. 2 ATP + L-Glutamine + HCO3- + H2O <=> 2 ADP + Orthophosphate + L-Glutamate + Carbamoyl phosphate (R00575, EC 6.3.5.5). Catalysed by carbamoyl-phosphate synthase large subunit: TS85_06465; carbamoyl-phosphate synthase small subunit: TS85_06450.
Step 2: Carbamoyl phosphate <=> N-Carbamoyl-L-aspartate. Carbamoyl phosphate + L-Aspartate <=> Orthophosphate + N-Carbamoyl-L-aspartate (R01397, EC 2.1.3.2). Catalysed by aspartate carbamoyltransferase catalytic subunit: pyrB (TS85_11850).
Step 3: N-Carbamoyl-L-aspartate <=> (S)-Dihydroorotate. (S)-Dihydroorotate + H2O <=> N-Carbamoyl-L-aspartate (R01993, EC 3.5.2.3). Catalysed by dihydroorotase: TS85_11855, TS85_16960.
Step 4: (S)-Dihydroorotate <=> Orotate. (S)-Dihydroorotate + Quinone <=> Orotate + Hydroquinone (R01868, EC 1.3.5.2). Catalysed by dihydroorotate dehydrogenase: TS85_01180.
Step 5: Orotate + 5-Phospho-alpha-D-ribose 1-diphosphate <=> Orotidine 5'-phosphate. Orotidine 5'-phosphate + Diphosphate <=> Orotate + 5-Phospho-alpha-D-ribose 1-diphosphate (R01870, EC 2.4.2.10). Catalysed by orotate phosphoribosyltransferase: TS85_16830.
Step 6: Orotidine 5'-phosphate <=> UMP. Orotidine 5'-phosphate <=> UMP + CO2 (R00965, EC 4.1.1.23). Catalysed by orotidine-5'-phosphate decarboxylase: TS85_06945.

Ubiquinone biosynthesis, prokaryotes, chorismate (+ polyprenyl-PP) => ubiquinol (module M00117, partly present):
Step 1: Chorismate <=> 4-Hydroxybenzoate. Reaction R01302. No gene is listed for this step.
Step 2: 4-Hydroxybenzoate + all-trans-Polyprenyl diphosphate <=> 4-Hydroxy-3-polyprenylbenzoate. all-trans-Polyprenyl diphosphate + 4-Hydroxybenzoate <=> 4-Hydroxy-3-polyprenylbenzoate + Diphosphate (R05000, EC 2.5.1.39). Catalysed by 4-hydroxybenzoate polyprenyltransferase: TS85_16255.
Step 3: 4-Hydroxy-3-polyprenylbenzoate <=> 2-Polyprenylphenol. Reaction R04985. No gene is listed for this step.
Step 4: 2-Polyprenylphenol <=> 2-Polyprenyl-6-hydroxyphenol. Reaction R08768. No gene is listed for this step.
Step 5: 2-Polyprenyl-6-hydroxyphenol <=> 2-Polyprenyl-6-methoxyphenol. 2-Polyprenyl-6-hydroxyphenol + S-Adenosyl-L-methionine <=> 2-Polyprenyl-6-methoxyphenol + S-Adenosyl-L-homocysteine (R08769, EC 2.1.1.222). Catalysed by 2-polyprenyl-6-hydroxyphenyl methylase / 3-demethylubiquinone-9 3-methyltransferase: TS85_20530.
Step 6: 2-Polyprenyl-6-methoxyphenol <=> 2-Methoxy-6-all-trans-polyprenyl-1,4-benzoquinol. 2-Polyprenyl-6-methoxyphenol + Oxygen <=> 2-Methoxy-6-all-trans-polyprenyl-1,4-benzoquinol + H2O (R12658, EC 1.14.13.-). Catalysed by 2-octaprenyl-6-methoxyphenol hydroxylase: TS85_20400.
Step 7: 2-Methoxy-6-all-trans-polyprenyl-1,4-benzoquinol <=> 5-Methoxy-2-methyl-3-(all-trans-polyprenyl)benzene-1,4-diol. S-Adenosyl-L-methionine + 2-Methoxy-6-all-trans-polyprenyl-1,4-benzoquinol <=> S-Adenosyl-L-homocysteine + 5-Methoxy-2-methyl-3-(all-trans-polyprenyl)benzene-1,4-diol (R09737, EC 2.1.1.201). Catalysed by demethylmenaquinone methyltransferase / 2-methoxy-6-polyprenyl-1,4-benzoquinol methylase: ubiE (TS85_13560).
Step 8: 5-Methoxy-2-methyl-3-(all-trans-polyprenyl)benzene-1,4-diol <=> 3-Demethylubiquinol. 5-Methoxy-2-methyl-3-(all-trans-polyprenyl)benzene-1,4-diol + Reduced acceptor + Oxygen <=> 3-Demethylubiquinol + Acceptor + H2O (R12067, EC 1.14.99.60). Catalysed by 3-demethoxyubiquinol 3-hydroxylase: TS85_18415.
Step 9: 3-Demethylubiquinol <=> Ubiquinol. S-Adenosyl-L-methionine + 3-Demethylubiquinol <=> S-Adenosyl-L-homocysteine + Ubiquinol (R12657, EC 2.1.1.64). Catalysed by 2-polyprenyl-6-hydroxyphenyl methylase / 3-demethylubiquinone-9 3-methyltransferase: TS85_20530.

Siroheme biosynthesis, glutamyl-tRNA => siroheme (module M00846, partly present):
Step 1: L-Glutamyl-tRNA(Glu) <=> (S)-4-Amino-5-oxopentanoate. Reaction R04109. No gene is listed for this step.
Step 2: (S)-4-Amino-5-oxopentanoate <=> 5-Aminolevulinate. Reaction R02272. No gene is listed for this step.
Step 3: 5-Aminolevulinate <=> Porphobilinogen. Reaction R00036 (TS85_06660), as in step 4 of module M00121.
Step 4: Porphobilinogen <=> Hydroxymethylbilane. Reaction R00084 (TS85_20340), as in step 5 of module M00121.
Step 5: Hydroxymethylbilane <=> Uroporphyrinogen III. Reaction R03165 (TS85_20345), as in step 6 of module M00121.
Step 6: Uroporphyrinogen III <=> Precorrin 2. 2 S-Adenosyl-L-methionine + Uroporphyrinogen III <=> 2 S-Adenosyl-L-homocysteine + Precorrin 2 (R03194, EC 2.1.1.107). Catalysed by uroporphyrin-III C-methyltransferase / precorrin-2 dehydrogenase / sirohydrochlorin ferrochelatase: TS85_19425; uroporphyrin-III C-methyltransferase: TS85_09235, TS85_18605.
Step 7: Precorrin 2 <=> Sirohydrochlorin. Precorrin 2 + NAD+ <=> Sirohydrochlorin + NADH + H+ (R03947, EC 1.3.1.76). Catalysed by uroporphyrin-III C-methyltransferase / precorrin-2 dehydrogenase / sirohydrochlorin ferrochelatase: TS85_19425.
Step 8: Sirohydrochlorin <=> Siroheme. Siroheme + 2 H+ <=> Fe2+ + Sirohydrochlorin (R02864, EC 4.99.1.4). Catalysed by uroporphyrin-III C-methyltransferase / precorrin-2 dehydrogenase / sirohydrochlorin ferrochelatase: TS85_19425.

Phenylacetate degradation, phenylaxetate => acetyl-CoA/succinyl-CoA (module M00878, partly present):
Step 1: Phenylacetic acid <=> Phenylacetyl-CoA. ATP + Phenylacetic acid + CoA <=> AMP + Diphosphate + Phenylacetyl-CoA (R02539, EC 6.2.1.30). Catalysed by phenylacetate-CoA ligase: TS85_04530, TS85_14815.
Step 2: Phenylacetyl-CoA <=> 2-(1,2-Epoxy-1,2-dihydrophenyl)acetyl-CoA. Reaction R09838. No gene is listed for this step.
Step 3: 2-(1,2-Epoxy-1,2-dihydrophenyl)acetyl-CoA <=> 2-Oxepin-2(3H)-ylideneacetyl-CoA (R09837, EC 5.3.3.18). Catalysed by 2-(1,2-epoxy-1,2-dihydrophenyl)acetyl-CoA isomerase: TS85_11330.
Step 4: 2-Oxepin-2(3H)-ylideneacetyl-CoA <=> 3-Oxo-5,6-dehydrosuberyl-CoA semialdehyde. Reaction R09836. No gene is listed for this step.
Step 5: 3-Oxo-5,6-dehydrosuberyl-CoA semialdehyde <=> 3-Oxo-5,6-dehydrosuberyl-CoA. Reaction R09820. No gene is listed for this step.
Step 6: 3-Oxo-5,6-dehydrosuberyl-CoA <=> 5-Carboxy-2-pentenoyl-CoA. 3-Oxo-5,6-dehydrosuberyl-CoA + CoA <=> 5-Carboxy-2-pentenoyl-CoA + Acetyl-CoA (R09839, EC 2.3.1.223). Catalysed by 2-(1,2-epoxy-1,2-dihydrophenyl)acetyl-CoA isomerase: TS85_11330.
Step 7: 5-Carboxy-2-pentenoyl-CoA <=> (3S)-3-Hydroxyadipyl-CoA. 5-Carboxy-2-pentenoyl-CoA + H2O <=> (3S)-3-Hydroxyadipyl-CoA (R06942, EC 4.2.1.17). Catalysed by enoyl-CoA hydratase: TS85_15475.
Step 8: (3S)-3-Hydroxyadipyl-CoA <=> 3-Oxoadipyl-CoA. (3S)-3-Hydroxyadipyl-CoA + NAD+ <=> 3-Oxoadipyl-CoA + NADH + H+ (R06941, EC 1.1.1.157). Catalysed by 3-hydroxybutyryl-CoA dehydrogenase: TS85_04970, TS85_16700, TS85_20930.
Step 9: 3-Oxoadipyl-CoA <=> Succinyl-CoA. Succinyl-CoA + Acetyl-CoA <=> CoA + 3-Oxoadipyl-CoA (R00829, EC 2.3.1.16). Catalysed by acetyl-CoA acyltransferase: TS85_02740, TS85_04565, TS85_18170, TS85_01085.

Thiamine biosynthesis, prokaryotes, AIR (+ DXP/tyrosine) => TMP/TPP (module M00127, partly present):
Step 1: Sulfur-carrier protein <=> Adenylyl-[sulfur-carrier protein]. Reaction R07459. No gene is listed for this step.
Step 2: Adenylyl-[sulfur-carrier protein] <=> Thiocarboxy-[sulfur-carrier protein]. Reaction R07461. No gene is listed for this step.
Step 3: New starting compound: L-Tyrosine <=> Iminoglycine. Reaction R10246. No gene is listed for this step.
Step 4: 1-Deoxy-D-xylulose 5-phosphate + Iminoglycine + Thiocarboxy-[sulfur-carrier protein] <=> 2-[(2R,5Z)-2-Carboxy-4-methylthiazol-5(2H)-ylidene]ethyl phosphate. 1-Deoxy-D-xylulose 5-phosphate + Iminoglycine + Thiocarboxy-[sulfur-carrier protein] <=> 2-[(2R,5Z)-2-Carboxy-4-methylthiazol-5(2H)-ylidene]ethyl phosphate + Sulfur-carrier protein + 2 H2O (R10247, EC 2.8.1.10). Catalysed by thiazole synthase: TS85_14620.
Step 5: 2-[(2R,5Z)-2-Carboxy-4-methylthiazol-5(2H)-ylidene]ethyl phosphate <=> 2-(2-Carboxy-4-methylthiazol-5-yl)ethyl phosphate. Reaction R09977. No gene is listed for this step.
Step 6: New starting compound: Aminoimidazole ribotide <=> 4-Amino-2-methyl-5-(phosphooxymethyl)pyrimidine. Aminoimidazole ribotide + S-Adenosyl-L-methionine <=> 4-Amino-2-methyl-5-(phosphooxymethyl)pyrimidine + 5'-Deoxyadenosine + L-Methionine + Formate + CO (R03472, EC 4.1.99.17). Catalysed by phosphomethylpyrimidine synthase: TS85_20480.
Step 7: 4-Amino-2-methyl-5-(phosphooxymethyl)pyrimidine <=> 4-Amino-5-hydroxymethyl-2-methylpyrimidine diphosphate. ATP + 4-Amino-2-methyl-5-(phosphooxymethyl)pyrimidine <=> ADP + 4-Amino-5-hydroxymethyl-2-methylpyrimidine diphosphate (R04509, EC 2.7.4.7). Catalysed by hydroxymethylpyrimidine/phosphomethylpyrimidine kinase: TS85_02025.
Step 8: 4-Amino-5-hydroxymethyl-2-methylpyrimidine diphosphate + 2-(2-Carboxy-4-methylthiazol-5-yl)ethyl phosphate <=> Thiamin monophosphate. 4-Amino-5-hydroxymethyl-2-methylpyrimidine diphosphate + 2-(2-Carboxy-4-methylthiazol-5-yl)ethyl phosphate <=> Thiamin monophosphate + Diphosphate + CO2 (R10712, EC 2.5.1.3). Catalysed by thiamine-phosphate pyrophosphorylase: TS85_08920, TS85_20140.
Step 9: Thiamin monophosphate <=> Thiamin diphosphate. ATP + Thiamin monophosphate <=> ADP + Thiamin diphosphate (R00617, EC 2.7.4.16). Catalysed by thiamine-monophosphate kinase: TS85_23555.

Tyrosine degradation, tyrosine => homogentisate (module M00044, partly present):
Step 1: L-Tyrosine <=> 3-(4-Hydroxyphenyl)pyruvate. L-Tyrosine + 2-Oxoglutarate <=> 3-(4-Hydroxyphenyl)pyruvate + L-Glutamate (R00734, EC 2.6.1.1, 2.6.1.9). Catalysed by aspartate aminotransferase: TS85_07545, TS85_19875; histidinol-phosphate aminotransferase: TS85_00940, TS85_07015, TS85_19715.
Step 2: 3-(4-Hydroxyphenyl)pyruvate <=> Homogentisate. 3-(4-Hydroxyphenyl)pyruvate + Oxygen <=> Homogentisate + CO2 (R02521, EC 1.13.11.27). Catalysed by 4-hydroxyphenylpyruvate dioxygenase: TS85_11320.
Step 3: Homogentisate <=> 4-Maleylacetoacetate. Homogentisate + Oxygen <=> 4-Maleylacetoacetate (R02519, EC 1.13.11.5). Catalysed by homogentisate 1,2-dioxygenase: TS85_15090.
Step 4: 4-Maleylacetoacetate <=> 4-Fumarylacetoacetate (R03181, EC 5.2.1.2). Catalysed by maleylacetoacetate isomerase: TS85_15085.
Step 5: 4-Fumarylacetoacetate <=> Acetoacetate + Fumarate. Acetoacetate + Fumarate <=> 4-Fumarylacetoacetate + H2O (R01364, EC 3.7.1.2). Catalysed by fumarylacetoacetate (FAA) hydrolase: TS85_18180.

Pyridoxal phosphate biosynthesis, erythrose-4P => pyridoxal-P (module M00124, partly present):
Step 1: D-Erythrose 4-phosphate <=> 4-Phospho-D-erythronate. Reaction R01825. No gene is listed for this step.
Step 2: 4-Phospho-D-erythronate <=> 2-Oxo-3-hydroxy-4-phosphobutanoate. Reaction R04210. No gene is listed for this step.
Step 3: 2-Oxo-3-hydroxy-4-phosphobutanoate <=> O-Phospho-4-hydroxy-L-threonine. O-Phospho-4-hydroxy-L-threonine + 2-Oxoglutarate <=> 2-Oxo-3-hydroxy-4-phosphobutanoate + L-Glutamate (R05085, EC 2.6.1.52). Catalysed by phosphoserine aminotransferase: TS85_01795.
Step 4: O-Phospho-4-hydroxy-L-threonine <=> 2-Amino-3-oxo-4-phosphonooxybutyrate. O-Phospho-4-hydroxy-L-threonine + NAD+ <=> 2-Amino-3-oxo-4-phosphonooxybutyrate + NADH + H+ (R05681, EC 1.1.1.262). Catalysed by 4-hydroxythreonine-4-phosphate dehydrogenase: pdxA (TS85_09125).
Step 5: 2-Amino-3-oxo-4-phosphonooxybutyrate <=> 3-Amino-2-oxopropyl phosphate. 2-Amino-3-oxo-4-phosphonooxybutyrate <=> 3-Amino-2-oxopropyl phosphate + CO2 (R07406, EC 1.1.1.262). Catalysed by 4-hydroxythreonine-4-phosphate dehydrogenase: pdxA.
Step 6: 3-Amino-2-oxopropyl phosphate <=> Pyridoxine phosphate. 3-Amino-2-oxopropyl phosphate + 1-Deoxy-D-xylulose 5-phosphate <=> Pyridoxine phosphate + Orthophosphate + 2 H2O (R05838, EC 2.6.99.2). Catalysed by pyridoxine 5-phosphate synthase: TS85_16825.
Step 7: Pyridoxine phosphate <=> Pyridoxal phosphate. Pyridoxine phosphate + Oxygen <=> Hydrogen peroxide + Pyridoxal phosphate (R00278, EC 1.4.3.5). Catalysed by pyridoxamine 5'-phosphate oxidase: TS85_18240.

Purine degradation, xanthine => urea (module M00546, partly present):
Step 1: Xanthine <=> Urate. Reaction R02103 (TS85_08115, TS85_03635, TS85_03640, TS85_08105), as in step 7 of module M00958.
